AGORA2 Escherichia coli DEC13B: Tryptophan metabolism
Organism: Escherichia coli DEC13B
18 reactions and 28 genes.

- 5-hydroxy-L-tryptophan + H+ → CO2 + Serotonin in the cytosol. 5-Hydroxy-L-Tryptophan Decarboxy-Lyase (EC 4.1.1.28), encoded by BE67_RS02470 or WP_001005579.1.
- 5-hydroxykynurenine + H+ → 5-Hydroxykynurenamine + CO2 in the cytosol. 5-Hydroxykynurenamine Decarboxy-Lyase (EC 4.1.1.28), encoded by BE67_RS02470 or WP_001005579.1.
- 2 Acetyl-CoA ⇌ Acetoacetyl-CoA + CoA in the cytosol. Acetyl Coenzyme A C-Acetyltransferase (EC 2.3.1.9), encoded by (BE67_RS11450 or BE67_RS10890 or WP_000438742.1 or BE67_RS03250 or WP_000531936.1) or (WP_000656029.1 or WP_000786521.1 or BE67_RS08315 or BE67_RS11450 or BE67_RS03250 or BE67_RS10890).
- chorismate + L-glutamine → anthranilate + L-glutamate + H+ + Pyruvate in the cytosol. anthranilate synthase (EC 4.1.3.27), encoded by 868197.3.1270_2_5.peg or 868197.3.1271_1.peg.
- anthranilate + 5-Phospho-alpha-D-ribose 1-diphosphate → Diphosphate + N-(5-Phospho-D-ribosyl)anthranilate in the cytosol. anthranilate phosphoribosyltransferase (EC 2.4.2.18), encoded by 868197.3.1270_2_5.peg.
- N-(5-Phospho-D-ribosyl)anthranilate ⇌ 1-(2-Carboxyphenylamino)-1-deoxy-D-ribulose 5-phosphate in the cytosol. phosphoribosylanthranilate isomerase (EC 5.3.1.24), encoded by 868197.3.1269_9_6.peg.
- 1-(2-Carboxyphenylamino)-1-deoxy-D-ribulose 5-phosphate + H+ → C-(3-Indolyl)-glycerol 3-phosphate + CO2 + H2O in the cytosol. indole-3-glycerol-phosphate synthase (EC 4.1.1.48), encoded by 868197.3.1269_9_6.peg.
- C-(3-Indolyl)-glycerol 3-phosphate + L-serine → Glyceraldehyde 3-phosphate + H2O + L-tryptophan in the cytosol. tryptophan synthase (indoleglycerol phosphate) (EC 4.2.1.20), encoded by 868197.3.1267_10.peg or 868197.3.1268_11.peg.
- C-(3-Indolyl)-glycerol 3-phosphate ⇌ Glyceraldehyde 3-phosphate + Indole in the cytosol. (1S,2R)-1-C-(indol-3-yl)glycerol 3-phosphate (EC 4.2.1.20), encoded by (BE67_RS15565 and BE67_RS15570) or BE67_RS19915.
- Indole + L-serine → H2O + L-tryptophan in the cytosol. tryptophan synthase (indole) (EC 4.2.1.122, 4.2.1.20), encoded by (BE67_RS15570 and BE67_RS15565) or BE67_RS19915.
- H+ + L-tryptophan → CO2 + Tryptamine in the cytosol. L-Tryptophan Decarboxy-Lyase (EC 4.1.1.28), encoded by BE67_RS02470 or WP_001005579.1.
- O2 + L-tryptophan → CO2 + H2O + Indole-3-acetamide in the cytosol. Tryptophan 2-monooxygenase (EC 1.13.12.3), no gene assigned.
- H2O + L-tryptophan → Indole + Ammonium + Pyruvate in the cytosol. Tryptophanase (L-tryptophan) irreversible, no gene assigned.
- chorismate + Ammonium → anthranilate + H2O + H+ + Pyruvate in the cytosol. anthranilate synthase 2 (EC 4.1.3.27), encoded by (BE67_RS15550 and BE67_RS15555) or (BE67_RS20080 or WP_000052173.1).
- 5-(beta-Formylethyl)-4,6-dihydroxypicolinate + H2O + NADP+ ⇌ 5-(beta-Carboxyethyl)-4,6-dihydroxypicolinate + 2 H+ + NADPH in the cytosol. 5-(2-Formylethyl)-4,6-dihydroxypicolinate: NADP+ Oxidoreductase, encoded by BE67_RS05345 or WP_000799956.1 or WP_001289162.1.
- 5-(beta-Formylethyl)-4,6-dihydroxypicolinate + H2O + NAD+ ⇌ 5-(beta-Carboxyethyl)-4,6-dihydroxypicolinate + 2 H+ + NADH in the cytosol. 5-(2-Formylethyl)-4,6-dihydroxypicolinate: NAD+ Oxidoreductase, encoded by BE67_RS05345 or WP_000799956.1 or WP_001289162.1.
- 2 3-hydroxyanthranilate + 4 O2 → Cinnavalininate + 2 Hydrogen peroxide + 4 H+ + 2 superoxide in the cytosol. Catalase (EC 1.11.1.6), encoded by BE67_RS02535 or BE67_RS13900.
- cis,cis-2-amino-3-(3-oxoprop-1-enyl)but-2-enedioate + H+ → 2-aminomuconate 6-semialdehyde(1-) + CO2 in the cytosol. Picolinic Acid Decarboxylase (EC 4.1.1.45), encoded by WP_001298201.1.

Genes: BE67_RS02470, WP_001005579.1, BE67_RS11450, BE67_RS10890, WP_000438742.1, BE67_RS03250, WP_000531936.1, WP_000656029.1, WP_000786521.1, BE67_RS08315, 868197.3.1270_2_5.peg, 868197.3.1271_1.peg, BE67_RS15550, BE67_RS15555, BE67_RS20080, WP_000052173.1, BE67_RS05345, WP_000799956.1, WP_001289162.1, BE67_RS02535, BE67_RS13900, 868197.3.1269_9_6.peg, WP_001298201.1, 868197.3.1267_10.peg, 868197.3.1268_11.peg, BE67_RS15570, BE67_RS15565, BE67_RS19915